The Consensus Genome-Scale Metabolic Model of Yeast (SystemsBioinformatics/pub-data): Reactions with no subsystem (part 9 of 10)
Organism: Saccharomyces cerevisiae S288C
1897 reactions and 414 genes.

reaction | equation | compartment | EC | gene rule | PMID
r_3920: 1-phosphatidyl-1D-myo-inositol 4,5-bisphosphate (1-16:1, 2-16:1) transport, cell envelope-ER membrane | 1-phosphatidyl-1D-myo-inositol 4,5-bisphosphate (1-16:1, 2-16:1) [cell envelope] <=> 1-phosphatidyl-1D-myo-inositol 4,5-bisphosphate (1-16:1, 2-16:1) [endoplasmic reticulum membrane] | several | - | - | -
r_3921: 1-phosphatidyl-1D-myo-inositol 4,5-bisphosphate (1-18:0, 2-16:1) transport, cell envelope-ER membrane | 1-phosphatidyl-1D-myo-inositol 4,5-bisphosphate (1-18:0, 2-16:1) [cell envelope] <=> 1-phosphatidyl-1D-myo-inositol 4,5-bisphosphate (1-18:0, 2-16:1) [endoplasmic reticulum membrane] | several | - | - | -
r_3922: 1-phosphatidyl-1D-myo-inositol 4,5-bisphosphate (1-18:1, 2-16:1) transport, cell envelope-ER membrane | 1-phosphatidyl-1D-myo-inositol 4,5-bisphosphate (1-18:1, 2-16:1) [cell envelope] <=> 1-phosphatidyl-1D-myo-inositol 4,5-bisphosphate (1-18:1, 2-16:1) [endoplasmic reticulum membrane] | several | - | - | -
r_3923: 1-phosphatidyl-1D-myo-inositol 4,5-bisphosphate (1-16:0, 2-18:1) transport, cell envelope-ER membrane | 1-phosphatidyl-1D-myo-inositol 4,5-bisphosphate (1-16:0, 2-18:1) [cell envelope] <=> 1-phosphatidyl-1D-myo-inositol 4,5-bisphosphate (1-16:0, 2-18:1) [endoplasmic reticulum membrane] | several | - | - | -
r_3924: 1-phosphatidyl-1D-myo-inositol 4,5-bisphosphate (1-16:1, 2-18:1) transport, cell envelope-ER membrane | 1-phosphatidyl-1D-myo-inositol 4,5-bisphosphate (1-16:1, 2-18:1) [cell envelope] <=> 1-phosphatidyl-1D-myo-inositol 4,5-bisphosphate (1-16:1, 2-18:1) [endoplasmic reticulum membrane] | several | - | - | -
r_3925: 1-phosphatidyl-1D-myo-inositol 4,5-bisphosphate (1-18:0, 2-18:1) transport, cell envelope-ER membrane | 1-phosphatidyl-1D-myo-inositol 4,5-bisphosphate (1-18:0, 2-18:1) [cell envelope] <=> 1-phosphatidyl-1D-myo-inositol 4,5-bisphosphate (1-18:0, 2-18:1) [endoplasmic reticulum membrane] | several | - | - | -
r_3926: 1-phosphatidyl-1D-myo-inositol 4,5-bisphosphate (1-18:1, 2-18:1) transport, cell envelope-ER membrane | 1-phosphatidyl-1D-myo-inositol 4,5-bisphosphate (1-18:1, 2-18:1) [cell envelope] <=> 1-phosphatidyl-1D-myo-inositol 4,5-bisphosphate (1-18:1, 2-18:1) [endoplasmic reticulum membrane] | several | - | - | -
r_3927: zymosteryl palmitoleate transport, ER membrane-cell envelope | zymosteryl palmitoleate [endoplasmic reticulum membrane] <=> zymosteryl palmitoleate [cell envelope] | several | - | - | -
r_3262: zymosteryl ester hydrolase (16:1), cell envelope | H2O + zymosteryl palmitoleate => H+ + zymosterol + palmitoleate | cell envelope | 3.1.1.13 | YEH2 | -
r_3928: zymosteryl oleate transport, ER membrane-cell envelope | zymosteryl oleate [endoplasmic reticulum membrane] <=> zymosteryl oleate [cell envelope] | several | - | - | -
r_3263: zymosteryl ester hydrolase (18:1), cell envelope | H2O + zymosteryl oleate => H+ + zymosterol + oleate | cell envelope | 3.1.1.13 | YEH2 | -
r_3940: phosphate transport, ER-ER membrane | phosphate [endoplasmic reticulum] => phosphate [endoplasmic reticulum membrane] | several | - | - | -
r_3949: 1-phosphatidyl-1D-myo-inositol 3,5-bisphosphate (1-16:0, 2-16:1) transport, vacuolar membrane-cell envelope | 1-phosphatidyl-1D-myo-inositol 3,5-bisphosphate (1-16:0, 2-16:1) [vacuolar membrane] <=> 1-phosphatidyl-1D-myo-inositol 3,5-bisphosphate (1-16:0, 2-16:1) [cell envelope] | several | - | - | -
r_3950: 1-phosphatidyl-1D-myo-inositol 3,5-bisphosphate (1-16:1, 2-16:1) transport, vacuolar membrane-cell envelope | 1-phosphatidyl-1D-myo-inositol 3,5-bisphosphate (1-16:1, 2-16:1) [vacuolar membrane] <=> 1-phosphatidyl-1D-myo-inositol 3,5-bisphosphate (1-16:1, 2-16:1) [cell envelope] | several | - | - | -
r_3951: 1-phosphatidyl-1D-myo-inositol 3,5-bisphosphate (1-18:0, 2-16:1) transport, vacuolar membrane-cell envelope | 1-phosphatidyl-1D-myo-inositol 3,5-bisphosphate (1-18:0, 2-16:1) [vacuolar membrane] <=> 1-phosphatidyl-1D-myo-inositol 3,5-bisphosphate (1-18:0, 2-16:1) [cell envelope] | several | - | - | -
r_3952: 1-phosphatidyl-1D-myo-inositol 3,5-bisphosphate (1-18:1, 2-16:1) transport, vacuolar membrane-cell envelope | 1-phosphatidyl-1D-myo-inositol 3,5-bisphosphate (1-18:1, 2-16:1) [vacuolar membrane] <=> 1-phosphatidyl-1D-myo-inositol 3,5-bisphosphate (1-18:1, 2-16:1) [cell envelope] | several | - | - | -
r_3953: 1-phosphatidyl-1D-myo-inositol 3,5-bisphosphate (1-16:0, 2-18:1) transport, vacuolar membrane-cell envelope | 1-phosphatidyl-1D-myo-inositol 3,5-bisphosphate (1-16:0, 2-18:1) [vacuolar membrane] <=> 1-phosphatidyl-1D-myo-inositol 3,5-bisphosphate (1-16:0, 2-18:1) [cell envelope] | several | - | - | -
r_3954: 1-phosphatidyl-1D-myo-inositol 3,5-bisphosphate (1-16:1, 2-18:1) transport, vacuolar membrane-cell envelope | 1-phosphatidyl-1D-myo-inositol 3,5-bisphosphate (1-16:1, 2-18:1) [vacuolar membrane] <=> 1-phosphatidyl-1D-myo-inositol 3,5-bisphosphate (1-16:1, 2-18:1) [cell envelope] | several | - | - | -
r_3955: 1-phosphatidyl-1D-myo-inositol 3,5-bisphosphate (1-18:0, 2-18:1) transport, vacuolar membrane-cell envelope | 1-phosphatidyl-1D-myo-inositol 3,5-bisphosphate (1-18:0, 2-18:1) [vacuolar membrane] <=> 1-phosphatidyl-1D-myo-inositol 3,5-bisphosphate (1-18:0, 2-18:1) [cell envelope] | several | - | - | -
r_3956: 1-phosphatidyl-1D-myo-inositol 3,5-bisphosphate (1-18:1, 2-18:1) transport, vacuolar membrane-cell envelope | 1-phosphatidyl-1D-myo-inositol 3,5-bisphosphate (1-18:1, 2-18:1) [vacuolar membrane] <=> 1-phosphatidyl-1D-myo-inositol 3,5-bisphosphate (1-18:1, 2-18:1) [cell envelope] | several | - | - | -
r_3957: H+ transport, mitochondrion-mitochondrial membrane | H+ [mitochondrion] <=> H+ [mitochondrial membrane] | several | - | - | -
r_3959: CMP transport, mitochondrion-mitochondrial membrane | CMP [mitochondrion] <=> CMP [mitochondrial membrane] | several | - | RIM2 | -
r_3961: phosphate transport, mitochondrion-mitochondrial membrane | phosphate [mitochondrion] <=> phosphate [mitochondrial membrane] | several | - | PIC2 or MIR1 or DIC1 | -
r_3962: diphosphate transport, mitochondrion-mitochondrial membrane | diphosphate [mitochondrion] <=> diphosphate [mitochondrial membrane] | several | - | - | -
ATPM: non-growth associated maintenance reaction | ATP + H2O => ADP + H+ + phosphate | cytoplasm | 3.6.1.15, 3.6.1.3, 3.6.1.5 | - | - Closed in the default model.
r_4047: protein pseudoreaction | 0.189667 Ala-tRNA(Ala) + 0.0664331 Arg-tRNA(Arg) + 0.0420426 Asn-tRNA(Asn) + 0.122986 Asp-tRNA(Asp) + 0.00272843 Cys-tRNA(Cys) + 0.0435722 Gln-tRNA(Gln) + 0.124764 Glu-tRNA(Glu) + 0.120051 Gly-tRNA(Gly) + 0.0274083 His-tRNA(His) + 0.0796619 Ile-tRNA(Ile) + 0.122531 Leu-tRNA(Leu) + 0.118315 Lys-tRNA(Lys) + 0.0209593 Met-tRNA(Met) + 0.055354 Phe-tRNA(Phe) + 0.0680867 Pro-tRNA(Pro) + 0.0766441 Ser-tRNA(Ser) + 0.0791245 Thr-tRNA(Thr) + 0.0117405 Trp-tRNA(Trp) + 0.0421666 Tyr-tRNA(Tyr) + 0.109385 Val-tRNA(Val) => 0.189667 tRNA(Ala) + 0.0664331 tRNA(Arg) + 0.0420426 tRNA(Asn) + 0.122986 tRNA(Asp) + 0.00272843 tRNA(Cys) + 0.0435722 tRNA(Gln) + 0.124764 tRNA(Glu) + 0.120051 tRNA(Gly) + 0.0274083 tRNA(His) + 0.0796619 tRNA(Ile) + 0.122531 tRNA(Leu) + 0.118315 tRNA(Lys) + 0.0209593 tRNA(Met) + 0.055354 tRNA(Phe) + 0.0680867 tRNA(Pro) + 0.0766441 tRNA(Ser) + 0.0791245 tRNA(Thr) + 0.0117405 tRNA(Trp) + 0.0421666 tRNA(Tyr) + 0.109385 tRNA(Val) + protein | cytoplasm | - | - | -
r_4239: L-arginyl-tRNA(Arg):protein arginyltransferase | Arg-tRNA(Arg) + generic protein <=> H+ + tRNA(Arg) + L-Arginyl-protein | cytoplasm | 2.3.2.8 | ATE1 | -
r_4219: D-aminoacyl-tRNA deacylase (DTD) (EC 3.1.1.96) (D-tyrosyl-tRNA(Tyr) deacylase) (Gly-tRNA(Ala) deacylase) (EC 3.1.1.-) | H2O + D-tyrosyl-tRNA(Tyr) <=> H+ + tRNA(Tyr) + D-tyrosine | cytoplasm | 3.1.1.96, 3.1.1.- | DTD1 | -
r_4066: ceramide-1 (C24) [Golgi] SLIME rxn | ceramide-1 (C24) [Golgi] => 0.652142 ceramide backbone [Golgi] + 0.284483 C18:0 chain [cytoplasm] + 0.368644 C24:0 chain [cytoplasm] | several | - | - | -
r_4067: ceramide-1 (C26) [Golgi] SLIME rxn | ceramide-1 (C26) [Golgi] => 0.680196 ceramide backbone [Golgi] + 0.284483 C18:0 chain [cytoplasm] + 0.396698 C26:0 chain [cytoplasm] | several | - | - | -
r_4068: ceramide-2 (C24) [Golgi] SLIME rxn | ceramide-2 (C24) [Golgi] => 0.668141 ceramide backbone [Golgi] + 0.284483 C18:0 chain [cytoplasm] + 0.368644 C24:0 chain [cytoplasm] | several | - | - | -
r_4069: ceramide-2 (C26) [Golgi] SLIME rxn | ceramide-2 (C26) [Golgi] => 0.696195 ceramide backbone [Golgi] + 0.284483 C18:0 chain [cytoplasm] + 0.396698 C26:0 chain [cytoplasm] | several | - | - | -
r_4074: ceramide-4 (C24) [Golgi] SLIME rxn | ceramide-4 (C24) [Golgi] => 0.70014 ceramide backbone [Golgi] + 0.284483 C18:0 chain [cytoplasm] + 0.368644 C24:0 chain [cytoplasm] | several | - | - | -
r_4075: ceramide-4 (C26) [Golgi] SLIME rxn | ceramide-4 (C26) [Golgi] => 0.728194 ceramide backbone [Golgi] + 0.284483 C18:0 chain [cytoplasm] + 0.396698 C26:0 chain [cytoplasm] | several | - | - | -
r_4076: phytosphingosine [endoplasmic reticulum] SLIME rxn | phytosphingosine [endoplasmic reticulum] => 0.317513 long-chain base backbone [endoplasmic reticulum] + 0.284483 C18:0 chain [cytoplasm] | several | - | - | -
r_4055: long-chain base transport | long-chain base backbone [endoplasmic reticulum] => long-chain base backbone [cytoplasm] | several | - | - | -
r_4077: phytosphingosine 1-phosphate [endoplasmic reticulum] SLIME rxn | phytosphingosine 1-phosphate [endoplasmic reticulum] => 0.397493 long-chain base phosphate backbone [endoplasmic reticulum] + 0.284483 C18:0 chain [cytoplasm] | several | - | - | -
r_4056: long-chain base phosphate transport | long-chain base phosphate backbone [endoplasmic reticulum] => long-chain base phosphate backbone [cytoplasm] | several | - | - | -
r_4078: sphinganine [endoplasmic reticulum] SLIME rxn | sphinganine [endoplasmic reticulum] => 0.302521 long-chain base backbone [endoplasmic reticulum] + 0.284483 C18:0 chain [cytoplasm] | several | - | - | -
r_4079: sphinganine 1-phosphate [endoplasmic reticulum] SLIME rxn | sphinganine 1-phosphate [endoplasmic reticulum] => 0.380485 long-chain base phosphate backbone [endoplasmic reticulum] + 0.284483 C18:0 chain [cytoplasm] | several | - | - | -
r_4096: sn-2-acyl-1-lysophosphatidylinositol (16:1) [endoplasmic reticulum membrane] SLIME rxn | sn-2-acyl-1-lysophosphatidylinositol (16:1) [endoplasmic reticulum membrane] => 0.564567 sn-2-acyl-1-lysophosphatidylinositol backbone [endoplasmic reticulum membrane] + 0.254413 C16:1 chain [cytoplasm] | several | - | - | -
r_4059: sn-2-acyl-1-lysophosphatidylinositol transport | sn-2-acyl-1-lysophosphatidylinositol backbone [endoplasmic reticulum membrane] => sn-2-acyl-1-lysophosphatidylinositol backbone [cytoplasm] | several | - | - | -
r_4097: sn-2-acyl-1-lysophosphatidylinositol (18:1) [endoplasmic reticulum membrane] SLIME rxn | sn-2-acyl-1-lysophosphatidylinositol (18:1) [endoplasmic reticulum membrane] => 0.592621 sn-2-acyl-1-lysophosphatidylinositol backbone [endoplasmic reticulum membrane] + 0.282467 C18:1 chain [cytoplasm] | several | - | - | -
r_4098: phosphatidylglycerol (1-16:0, 2-16:1) [mitochondrial membrane] SLIME rxn | phosphatidylglycerol (1-16:0, 2-16:1) [mitochondrial membrane] => 0.720965 phosphatidylglycerol backbone [mitochondrial membrane] + 0.256429 C16:0 chain [cytoplasm] + 0.254413 C16:1 chain [cytoplasm] | several | - | - | -
r_4060: phosphatidylglycerol transport | phosphatidylglycerol backbone [mitochondrial membrane] => phosphatidylglycerol backbone [cytoplasm] | several | - | - | -
r_4099: phosphatidylglycerol (1-16:1, 2-16:1) [mitochondrial membrane] SLIME rxn | phosphatidylglycerol (1-16:1, 2-16:1) [mitochondrial membrane] => 0.71895 phosphatidylglycerol backbone [mitochondrial membrane] + 0.508826 C16:1 chain [cytoplasm] | several | - | - | -
r_4100: phosphatidylglycerol (1-18:0, 2-16:1) [mitochondrial membrane] SLIME rxn | phosphatidylglycerol (1-18:0, 2-16:1) [mitochondrial membrane] => 0.749019 phosphatidylglycerol backbone [mitochondrial membrane] + 0.254413 C16:1 chain [cytoplasm] + 0.284483 C18:0 chain [cytoplasm] | several | - | - | -
r_4101: phosphatidylglycerol (1-18:1, 2-16:1) [mitochondrial membrane] SLIME rxn | phosphatidylglycerol (1-18:1, 2-16:1) [mitochondrial membrane] => 0.747003 phosphatidylglycerol backbone [mitochondrial membrane] + 0.254413 C16:1 chain [cytoplasm] + 0.282467 C18:1 chain [cytoplasm] | several | - | - | -
r_4102: phosphatidylglycerol (1-16:0, 2-18:1) [mitochondrial membrane] SLIME rxn | phosphatidylglycerol (1-16:0, 2-18:1) [mitochondrial membrane] => 0.749019 phosphatidylglycerol backbone [mitochondrial membrane] + 0.256429 C16:0 chain [cytoplasm] + 0.282467 C18:1 chain [cytoplasm] | several | - | - | -
r_4103: phosphatidylglycerol (1-16:1, 2-18:1) [mitochondrial membrane] SLIME rxn | phosphatidylglycerol (1-16:1, 2-18:1) [mitochondrial membrane] => 0.747003 phosphatidylglycerol backbone [mitochondrial membrane] + 0.254413 C16:1 chain [cytoplasm] + 0.282467 C18:1 chain [cytoplasm] | several | - | - | -
r_4104: cardiolipin (1-16:0, 2-16:1, 3-16:0, 4-16:1) [mitochondrial membrane] SLIME rxn | cardiolipin (1-16:0, 2-16:1, 3-16:0, 4-16:1) [mitochondrial membrane] => 1.35185 cardiolipin backbone [mitochondrial membrane] + 0.512858 C16:0 chain [cytoplasm] + 0.508826 C16:1 chain [cytoplasm] | several | - | - | -
r_4061: cardiolipin transport | cardiolipin backbone [mitochondrial membrane] => cardiolipin backbone [cytoplasm] | several | - | - | -
r_4105: cardiolipin (1-16:0, 2-16:1, 3-16:1, 4-16:1) [mitochondrial membrane] SLIME rxn | cardiolipin (1-16:0, 2-16:1, 3-16:1, 4-16:1) [mitochondrial membrane] => 1.34782 cardiolipin backbone [mitochondrial membrane] + 0.256429 C16:0 chain [cytoplasm] + 0.763239 C16:1 chain [cytoplasm] | several | - | - | -
r_4106: cardiolipin (1-16:0, 2-16:1, 3-18:0, 4-16:1) [mitochondrial membrane] SLIME rxn | cardiolipin (1-16:0, 2-16:1, 3-18:0, 4-16:1) [mitochondrial membrane] => 1.37991 cardiolipin backbone [mitochondrial membrane] + 0.256429 C16:0 chain [cytoplasm] + 0.508826 C16:1 chain [cytoplasm] + 0.284483 C18:0 chain [cytoplasm] | several | - | - | -
r_4107: cardiolipin (1-16:0, 2-16:1, 3-18:1, 4-16:1) [mitochondrial membrane] SLIME rxn | cardiolipin (1-16:0, 2-16:1, 3-18:1, 4-16:1) [mitochondrial membrane] => 1.37587 cardiolipin backbone [mitochondrial membrane] + 0.256429 C16:0 chain [cytoplasm] + 0.508826 C16:1 chain [cytoplasm] + 0.282467 C18:1 chain [cytoplasm] | several | - | - | -
r_4108: cardiolipin (1-16:0, 2-16:1, 3-16:0, 4-18:1) [mitochondrial membrane] SLIME rxn | cardiolipin (1-16:0, 2-16:1, 3-16:0, 4-18:1) [mitochondrial membrane] => 1.37991 cardiolipin backbone [mitochondrial membrane] + 0.512858 C16:0 chain [cytoplasm] + 0.254413 C16:1 chain [cytoplasm] + 0.282467 C18:1 chain [cytoplasm] | several | - | - | -
r_4109: cardiolipin (1-16:0, 2-16:1, 3-16:1, 4-18:1) [mitochondrial membrane] SLIME rxn | cardiolipin (1-16:0, 2-16:1, 3-16:1, 4-18:1) [mitochondrial membrane] => 1.37587 cardiolipin backbone [mitochondrial membrane] + 0.256429 C16:0 chain [cytoplasm] + 0.508826 C16:1 chain [cytoplasm] + 0.282467 C18:1 chain [cytoplasm] | several | - | - | -
r_4110: cardiolipin (1-16:1, 2-16:1, 3-16:0, 4-16:1) [mitochondrial membrane] SLIME rxn | cardiolipin (1-16:1, 2-16:1, 3-16:0, 4-16:1) [mitochondrial membrane] => 1.34984 cardiolipin backbone [mitochondrial membrane] + 0.256429 C16:0 chain [cytoplasm] + 0.763239 C16:1 chain [cytoplasm] | several | - | - | -
r_4111: cardiolipin (1-16:1, 2-16:1, 3-16:1, 4-16:1) [mitochondrial membrane] SLIME rxn | cardiolipin (1-16:1, 2-16:1, 3-16:1, 4-16:1) [mitochondrial membrane] => 1.3458 cardiolipin backbone [mitochondrial membrane] + 1.01765 C16:1 chain [cytoplasm] | several | - | - | -
r_4112: cardiolipin (1-16:1, 2-16:1, 3-18:0, 4-16:1) [mitochondrial membrane] SLIME rxn | cardiolipin (1-16:1, 2-16:1, 3-18:0, 4-16:1) [mitochondrial membrane] => 1.37789 cardiolipin backbone [mitochondrial membrane] + 0.763239 C16:1 chain [cytoplasm] + 0.284483 C18:0 chain [cytoplasm] | several | - | - | -
r_4113: cardiolipin (1-16:1, 2-16:1, 3-18:1, 4-16:1) [mitochondrial membrane] SLIME rxn | cardiolipin (1-16:1, 2-16:1, 3-18:1, 4-16:1) [mitochondrial membrane] => 1.37386 cardiolipin backbone [mitochondrial membrane] + 0.763239 C16:1 chain [cytoplasm] + 0.282467 C18:1 chain [cytoplasm] | several | - | - | -
r_4114: cardiolipin (1-16:1, 2-16:1, 3-16:0, 4-18:1) [mitochondrial membrane] SLIME rxn | cardiolipin (1-16:1, 2-16:1, 3-16:0, 4-18:1) [mitochondrial membrane] => 1.37789 cardiolipin backbone [mitochondrial membrane] + 0.256429 C16:0 chain [cytoplasm] + 0.508826 C16:1 chain [cytoplasm] + 0.282467 C18:1 chain [cytoplasm] | several | - | - | -
r_4115: cardiolipin (1-16:1, 2-16:1, 3-16:1, 4-18:1) [mitochondrial membrane] SLIME rxn | cardiolipin (1-16:1, 2-16:1, 3-16:1, 4-18:1) [mitochondrial membrane] => 1.37386 cardiolipin backbone [mitochondrial membrane] + 0.763239 C16:1 chain [cytoplasm] + 0.282467 C18:1 chain [cytoplasm] | several | - | - | -
r_4116: cardiolipin (1-18:0, 2-16:1, 3-16:0, 4-16:1) [mitochondrial membrane] SLIME rxn | cardiolipin (1-18:0, 2-16:1, 3-16:0, 4-16:1) [mitochondrial membrane] => 1.37991 cardiolipin backbone [mitochondrial membrane] + 0.256429 C16:0 chain [cytoplasm] + 0.508826 C16:1 chain [cytoplasm] + 0.284483 C18:0 chain [cytoplasm] | several | - | - | -
r_4117: cardiolipin (1-18:0, 2-16:1, 3-16:1, 4-16:1) [mitochondrial membrane] SLIME rxn | cardiolipin (1-18:0, 2-16:1, 3-16:1, 4-16:1) [mitochondrial membrane] => 1.37587 cardiolipin backbone [mitochondrial membrane] + 0.763239 C16:1 chain [cytoplasm] + 0.284483 C18:0 chain [cytoplasm] | several | - | - | -
r_4118: cardiolipin (1-18:0, 2-16:1, 3-18:0, 4-16:1) [mitochondrial membrane] SLIME rxn | cardiolipin (1-18:0, 2-16:1, 3-18:0, 4-16:1) [mitochondrial membrane] => 1.40796 cardiolipin backbone [mitochondrial membrane] + 0.508826 C16:1 chain [cytoplasm] + 0.568965 C18:0 chain [cytoplasm] | several | - | - | -
r_4119: cardiolipin (1-18:0, 2-16:1, 3-18:1, 4-16:1) [mitochondrial membrane] SLIME rxn | cardiolipin (1-18:0, 2-16:1, 3-18:1, 4-16:1) [mitochondrial membrane] => 1.40393 cardiolipin backbone [mitochondrial membrane] + 0.508826 C16:1 chain [cytoplasm] + 0.284483 C18:0 chain [cytoplasm] + 0.282467 C18:1 chain [cytoplasm] | several | - | - | -
r_4120: cardiolipin (1-18:0, 2-16:1, 3-16:0, 4-18:1) [mitochondrial membrane] SLIME rxn | cardiolipin (1-18:0, 2-16:1, 3-16:0, 4-18:1) [mitochondrial membrane] => 1.40796 cardiolipin backbone [mitochondrial membrane] + 0.256429 C16:0 chain [cytoplasm] + 0.254413 C16:1 chain [cytoplasm] + 0.284483 C18:0 chain [cytoplasm] + 0.282467 C18:1 chain [cytoplasm] | several | - | - | -
r_4121: cardiolipin (1-18:0, 2-16:1, 3-16:1, 4-18:1) [mitochondrial membrane] SLIME rxn | cardiolipin (1-18:0, 2-16:1, 3-16:1, 4-18:1) [mitochondrial membrane] => 1.40393 cardiolipin backbone [mitochondrial membrane] + 0.508826 C16:1 chain [cytoplasm] + 0.284483 C18:0 chain [cytoplasm] + 0.282467 C18:1 chain [cytoplasm] | several | - | - | -
r_4122: cardiolipin (1-18:1, 2-16:1, 3-16:0, 4-16:1) [mitochondrial membrane] SLIME rxn | cardiolipin (1-18:1, 2-16:1, 3-16:0, 4-16:1) [mitochondrial membrane] => 1.37789 cardiolipin backbone [mitochondrial membrane] + 0.256429 C16:0 chain [cytoplasm] + 0.508826 C16:1 chain [cytoplasm] + 0.282467 C18:1 chain [cytoplasm] | several | - | - | -
r_4123: cardiolipin (1-18:1, 2-16:1, 3-16:1, 4-16:1) [mitochondrial membrane] SLIME rxn | cardiolipin (1-18:1, 2-16:1, 3-16:1, 4-16:1) [mitochondrial membrane] => 1.37386 cardiolipin backbone [mitochondrial membrane] + 0.763239 C16:1 chain [cytoplasm] + 0.282467 C18:1 chain [cytoplasm] | several | - | - | -
r_4124: cardiolipin (1-18:1, 2-16:1, 3-18:0, 4-16:1) [mitochondrial membrane] SLIME rxn | cardiolipin (1-18:1, 2-16:1, 3-18:0, 4-16:1) [mitochondrial membrane] => 1.40594 cardiolipin backbone [mitochondrial membrane] + 0.508826 C16:1 chain [cytoplasm] + 0.284483 C18:0 chain [cytoplasm] + 0.282467 C18:1 chain [cytoplasm] | several | - | - | -
r_4125: cardiolipin (1-18:1, 2-16:1, 3-18:1, 4-16:1) [mitochondrial membrane] SLIME rxn | cardiolipin (1-18:1, 2-16:1, 3-18:1, 4-16:1) [mitochondrial membrane] => 1.40191 cardiolipin backbone [mitochondrial membrane] + 0.508826 C16:1 chain [cytoplasm] + 0.564934 C18:1 chain [cytoplasm] | several | - | - | -
r_4126: cardiolipin (1-18:1, 2-16:1, 3-16:0, 4-18:1) [mitochondrial membrane] SLIME rxn | cardiolipin (1-18:1, 2-16:1, 3-16:0, 4-18:1) [mitochondrial membrane] => 1.40594 cardiolipin backbone [mitochondrial membrane] + 0.256429 C16:0 chain [cytoplasm] + 0.254413 C16:1 chain [cytoplasm] + 0.564934 C18:1 chain [cytoplasm] | several | - | - | -
r_4127: cardiolipin (1-18:1, 2-16:1, 3-16:1, 4-18:1) [mitochondrial membrane] SLIME rxn | cardiolipin (1-18:1, 2-16:1, 3-16:1, 4-18:1) [mitochondrial membrane] => 1.40191 cardiolipin backbone [mitochondrial membrane] + 0.508826 C16:1 chain [cytoplasm] + 0.564934 C18:1 chain [cytoplasm] | several | - | - | -
r_4128: cardiolipin (1-16:0, 2-18:1, 3-16:0, 4-16:1) [mitochondrial membrane] SLIME rxn | cardiolipin (1-16:0, 2-18:1, 3-16:0, 4-16:1) [mitochondrial membrane] => 1.37991 cardiolipin backbone [mitochondrial membrane] + 0.512858 C16:0 chain [cytoplasm] + 0.254413 C16:1 chain [cytoplasm] + 0.282467 C18:1 chain [cytoplasm] | several | - | - | -
r_4129: cardiolipin (1-16:0, 2-18:1, 3-16:1, 4-16:1) [mitochondrial membrane] SLIME rxn | cardiolipin (1-16:0, 2-18:1, 3-16:1, 4-16:1) [mitochondrial membrane] => 1.37587 cardiolipin backbone [mitochondrial membrane] + 0.256429 C16:0 chain [cytoplasm] + 0.508826 C16:1 chain [cytoplasm] + 0.282467 C18:1 chain [cytoplasm] | several | - | - | -
r_4130: cardiolipin (1-16:0, 2-18:1, 3-18:0, 4-16:1) [mitochondrial membrane] SLIME rxn | cardiolipin (1-16:0, 2-18:1, 3-18:0, 4-16:1) [mitochondrial membrane] => 1.40796 cardiolipin backbone [mitochondrial membrane] + 0.256429 C16:0 chain [cytoplasm] + 0.254413 C16:1 chain [cytoplasm] + 0.284483 C18:0 chain [cytoplasm] + 0.282467 C18:1 chain [cytoplasm] | several | - | - | -
r_4131: cardiolipin (1-16:0, 2-18:1, 3-18:1, 4-16:1) [mitochondrial membrane] SLIME rxn | cardiolipin (1-16:0, 2-18:1, 3-18:1, 4-16:1) [mitochondrial membrane] => 1.40393 cardiolipin backbone [mitochondrial membrane] + 0.256429 C16:0 chain [cytoplasm] + 0.254413 C16:1 chain [cytoplasm] + 0.564934 C18:1 chain [cytoplasm] | several | - | - | -
r_4132: cardiolipin (1-16:0, 2-18:1, 3-16:0, 4-18:1) [mitochondrial membrane] SLIME rxn | cardiolipin (1-16:0, 2-18:1, 3-16:0, 4-18:1) [mitochondrial membrane] => 1.40796 cardiolipin backbone [mitochondrial membrane] + 0.512858 C16:0 chain [cytoplasm] + 0.564934 C18:1 chain [cytoplasm] | several | - | - | -
r_4133: cardiolipin (1-16:0, 2-18:1, 3-16:1, 4-18:1) [mitochondrial membrane] SLIME rxn | cardiolipin (1-16:0, 2-18:1, 3-16:1, 4-18:1) [mitochondrial membrane] => 1.40393 cardiolipin backbone [mitochondrial membrane] + 0.256429 C16:0 chain [cytoplasm] + 0.254413 C16:1 chain [cytoplasm] + 0.564934 C18:1 chain [cytoplasm] | several | - | - | -
r_4134: cardiolipin (1-16:1, 2-18:1, 3-16:0, 4-16:1) [mitochondrial membrane] SLIME rxn | cardiolipin (1-16:1, 2-18:1, 3-16:0, 4-16:1) [mitochondrial membrane] => 1.37789 cardiolipin backbone [mitochondrial membrane] + 0.256429 C16:0 chain [cytoplasm] + 0.508826 C16:1 chain [cytoplasm] + 0.282467 C18:1 chain [cytoplasm] | several | - | - | -
r_4135: cardiolipin (1-16:1, 2-18:1, 3-16:1, 4-16:1) [mitochondrial membrane] SLIME rxn | cardiolipin (1-16:1, 2-18:1, 3-16:1, 4-16:1) [mitochondrial membrane] => 1.37386 cardiolipin backbone [mitochondrial membrane] + 0.763239 C16:1 chain [cytoplasm] + 0.282467 C18:1 chain [cytoplasm] | several | - | - | -
r_4136: cardiolipin (1-16:1, 2-18:1, 3-18:0, 4-16:1) [mitochondrial membrane] SLIME rxn | cardiolipin (1-16:1, 2-18:1, 3-18:0, 4-16:1) [mitochondrial membrane] => 1.40594 cardiolipin backbone [mitochondrial membrane] + 0.508826 C16:1 chain [cytoplasm] + 0.284483 C18:0 chain [cytoplasm] + 0.282467 C18:1 chain [cytoplasm] | several | - | - | -
r_4137: cardiolipin (1-16:1, 2-18:1, 3-18:1, 4-16:1) [mitochondrial membrane] SLIME rxn | cardiolipin (1-16:1, 2-18:1, 3-18:1, 4-16:1) [mitochondrial membrane] => 1.40191 cardiolipin backbone [mitochondrial membrane] + 0.508826 C16:1 chain [cytoplasm] + 0.564934 C18:1 chain [cytoplasm] | several | - | - | -
r_4138: cardiolipin (1-16:1, 2-18:1, 3-16:0, 4-18:1) [mitochondrial membrane] SLIME rxn | cardiolipin (1-16:1, 2-18:1, 3-16:0, 4-18:1) [mitochondrial membrane] => 1.40594 cardiolipin backbone [mitochondrial membrane] + 0.256429 C16:0 chain [cytoplasm] + 0.254413 C16:1 chain [cytoplasm] + 0.564934 C18:1 chain [cytoplasm] | several | - | - | -
r_4139: cardiolipin (1-16:1, 2-18:1, 3-16:1, 4-18:1) [mitochondrial membrane] SLIME rxn | cardiolipin (1-16:1, 2-18:1, 3-16:1, 4-18:1) [mitochondrial membrane] => 1.40191 cardiolipin backbone [mitochondrial membrane] + 0.508826 C16:1 chain [cytoplasm] + 0.564934 C18:1 chain [cytoplasm] | several | - | - | -
r_4140: cardiolipin (1-18:1, 2-18:1, 3-16:0, 4-16:1) [mitochondrial membrane] SLIME rxn | cardiolipin (1-18:1, 2-18:1, 3-16:0, 4-16:1) [mitochondrial membrane] => 1.40594 cardiolipin backbone [mitochondrial membrane] + 0.256429 C16:0 chain [cytoplasm] + 0.254413 C16:1 chain [cytoplasm] + 0.564934 C18:1 chain [cytoplasm] | several | - | - | -
r_4141: cardiolipin (1-18:1, 2-18:1, 3-16:1, 4-16:1) [mitochondrial membrane] SLIME rxn | cardiolipin (1-18:1, 2-18:1, 3-16:1, 4-16:1) [mitochondrial membrane] => 1.40191 cardiolipin backbone [mitochondrial membrane] + 0.508826 C16:1 chain [cytoplasm] + 0.564934 C18:1 chain [cytoplasm] | several | - | - | -
r_4142: cardiolipin (1-18:1, 2-18:1, 3-18:0, 4-16:1) [mitochondrial membrane] SLIME rxn | cardiolipin (1-18:1, 2-18:1, 3-18:0, 4-16:1) [mitochondrial membrane] => 1.434 cardiolipin backbone [mitochondrial membrane] + 0.254413 C16:1 chain [cytoplasm] + 0.284483 C18:0 chain [cytoplasm] + 0.564934 C18:1 chain [cytoplasm] | several | - | - | -
r_4143: cardiolipin (1-18:1, 2-18:1, 3-18:1, 4-16:1) [mitochondrial membrane] SLIME rxn | cardiolipin (1-18:1, 2-18:1, 3-18:1, 4-16:1) [mitochondrial membrane] => 1.42997 cardiolipin backbone [mitochondrial membrane] + 0.254413 C16:1 chain [cytoplasm] + 0.8474 C18:1 chain [cytoplasm] | several | - | - | -
r_4144: cardiolipin (1-18:1, 2-18:1, 3-16:0, 4-18:1) [mitochondrial membrane] SLIME rxn | cardiolipin (1-18:1, 2-18:1, 3-16:0, 4-18:1) [mitochondrial membrane] => 1.434 cardiolipin backbone [mitochondrial membrane] + 0.256429 C16:0 chain [cytoplasm] + 0.8474 C18:1 chain [cytoplasm] | several | - | - | -
r_4145: cardiolipin (1-18:1, 2-18:1, 3-16:1, 4-18:1) [mitochondrial membrane] SLIME rxn | cardiolipin (1-18:1, 2-18:1, 3-16:1, 4-18:1) [mitochondrial membrane] => 1.42997 cardiolipin backbone [mitochondrial membrane] + 0.254413 C16:1 chain [cytoplasm] + 0.8474 C18:1 chain [cytoplasm] | several | - | - | -
r_4146: cardiolipin (1-16:0, 2-16:1, 3-18:1, 4-18:1) [mitochondrial membrane] SLIME rxn | cardiolipin (1-16:0, 2-16:1, 3-18:1, 4-18:1) [mitochondrial membrane] => 1.40393 cardiolipin backbone [mitochondrial membrane] + 0.256429 C16:0 chain [cytoplasm] + 0.254413 C16:1 chain [cytoplasm] + 0.564934 C18:1 chain [cytoplasm] | several | - | - | -
r_4147: cardiolipin (1-16:1, 2-16:1, 3-18:1, 4-18:1) [mitochondrial membrane] SLIME rxn | cardiolipin (1-16:1, 2-16:1, 3-18:1, 4-18:1) [mitochondrial membrane] => 1.40191 cardiolipin backbone [mitochondrial membrane] + 0.508826 C16:1 chain [cytoplasm] + 0.564934 C18:1 chain [cytoplasm] | several | - | - | -
r_4148: cardiolipin (1-18:0, 2-16:1, 3-18:1, 4-18:1) [mitochondrial membrane] SLIME rxn | cardiolipin (1-18:0, 2-16:1, 3-18:1, 4-18:1) [mitochondrial membrane] => 1.43198 cardiolipin backbone [mitochondrial membrane] + 0.254413 C16:1 chain [cytoplasm] + 0.284483 C18:0 chain [cytoplasm] + 0.564934 C18:1 chain [cytoplasm] | several | - | - | -
r_4149: cardiolipin (1-18:1, 2-16:1, 3-18:1, 4-18:1) [mitochondrial membrane] SLIME rxn | cardiolipin (1-18:1, 2-16:1, 3-18:1, 4-18:1) [mitochondrial membrane] => 1.42997 cardiolipin backbone [mitochondrial membrane] + 0.254413 C16:1 chain [cytoplasm] + 0.8474 C18:1 chain [cytoplasm] | several | - | - | -
r_4150: cardiolipin (1-16:0, 2-18:1, 3-18:1, 4-18:1) [mitochondrial membrane] SLIME rxn | cardiolipin (1-16:0, 2-18:1, 3-18:1, 4-18:1) [mitochondrial membrane] => 1.43198 cardiolipin backbone [mitochondrial membrane] + 0.256429 C16:0 chain [cytoplasm] + 0.8474 C18:1 chain [cytoplasm] | several | - | - | -
r_4151: cardiolipin (1-16:1, 2-18:1, 3-18:1, 4-18:1) [mitochondrial membrane] SLIME rxn | cardiolipin (1-16:1, 2-18:1, 3-18:1, 4-18:1) [mitochondrial membrane] => 1.42997 cardiolipin backbone [mitochondrial membrane] + 0.254413 C16:1 chain [cytoplasm] + 0.8474 C18:1 chain [cytoplasm] | several | - | - | -
HEMELm: Cytochrome c apocytochrome-c-lyase | Cytochrome c <=> ferroheme b + Apocytochrome c | mitochondrion | 4.4.1.17, 4.4.1.- | CYC3 or CYT2 | -
ACTD: (R)-Acetoin:NAD+ oxidoreductase | (R)-acetoin + NAD <=> H+ + NADH + diacetyl | cytoplasm | 1.1.1.303 | BDH2 | -
r_4157: ADP-ribose 1''-phosphate phosphatase (EC 3.1.3.84) (EC 3.2.2.-) ([Protein ADP-ribosylglutamate] hydrolase) | H2O + ADP-D-ribose 1''-phosphate <=> phosphate + ADP-ribose | cytoplasm | 3.1.3.84, 3.2.2.- | POA1 or PDL32 | -
r_4160: ADP-ribose pyrophosphatase (EC 3.6.1.13) (ADP-ribose diphosphatase) (ADP-ribose phosphohydrolase) (Adenosine diphosphoribose pyrophosphatase) (ADPR-PPase) | H2O + ADP-ribose <=> AMP + 2 H+ + D-ribofuranose 5-phosphate | cytoplasm | 3.6.1.13 | YSA1 | -
r_4603: ADP-ribose transport | ADP-ribose [cytoplasm] <=> ADP-ribose [nucleus] | several | - | - | -
r_4164: oxalate:CoA ligase (AMP-forming) | ATP + CoA + Oxalate <=> AMP + diphosphate + Oxalyl-CoA | peroxisome | 6.-.-.- | PCS60 | -
CD2abc1: P-type cation-transporting ATPase (EC 3.6.3.3) (Cadmium resistance protein 2) (Cadmium-translocating P-type ATPase) (Cd(2+)-exporting ATPase) | ATP [cytoplasm] + H2O [cytoplasm] + cadmium(2+) [cytoplasm] => ADP [cytoplasm] + H+ [cytoplasm] + phosphate [cytoplasm] + cadmium(2+) [extracellular] | several | 3.6.3.3 | PCA1 | -
r_4174: Probable ATP-dependent permease | cholesterol [endoplasmic reticulum] <=> cholesterol [endoplasmic reticulum membrane] | several | - | ADP1 | -
r_4175: Putative aryl-alcohol dehydrogenase AAD3 (EC 1.1.1.-) | NAD + 3-chlorobenzyl alcohol <=> H+ + NADH + 3-chlorobenzaldehyde | cytoplasm | 1.1.1.- | AAD3 or AAD4 or AAD10 or AAD14 or AAD15 or YPL088W | -
r_4176: Putative aryl-alcohol dehydrogenase AAD3 (EC 1.1.1.-) | NAD + 3-hydroxybenzyl alcohol <=> H+ + NADH + 3-hydroxybenzaldehyde | cytoplasm | 1.1.1.- | AAD3 or AAD4 or AAD10 or AAD14 or AAD15 or YPL088W | -
3MBZALDH: Putative aryl-alcohol dehydrogenase AAD3 (EC 1.1.1.-) | NAD + 3-methylbenzyl alcohol <=> H+ + NADH + 3-methylbenzaldehyde | cytoplasm | 1.1.1.- | AAD3 or AAD4 or AAD10 or AAD14 or AAD15 or YPL088W | -
r_4178: Putative aryl-alcohol dehydrogenase AAD3 (EC 1.1.1.-) | NAD + 4-isopropylbenzyl alcohol <=> H+ + NADH + p-cumic aldehyde | cytoplasm | 1.1.1.- | AAD3 or AAD4 or AAD10 or AAD14 or AAD15 or YPL088W | -
4MBZALDH: Putative aryl-alcohol dehydrogenase AAD3 (EC 1.1.1.-) | NAD + 4-methylbenzyl alcohol <=> H+ + NADH + 4-methylbenzaldehyde | cytoplasm | 1.1.1.- | AAD3 or AAD4 or AAD10 or AAD14 or AAD15 or YPL088W | -
BZALDH: Benzyl alcohol:NAD+ oxidoreductase | NAD + benzyl alcohol <=> H+ + NADH + benzaldehyde | cytoplasm | 1.1.1.- | AAD3 or AAD4 or AAD10 or AAD14 or AAD15 or YPL088W | -
MNLDH2: D-Mannitol:NAD+ 2-oxidoreductase | NAD + Mannitol <=> D-fructose + H+ + NADH | cytoplasm | 1.1.1.- | DSF1 or MAN2 | -
r_4168: Probable metabolite transport protein YBR241C | D-fructose [cytoplasm] <=> D-fructose [vacuole] | several | - | VVS1 or VPS73 | -
r_4283: ATP:D-fructose 6-phosphotransferase | ATP + D-fructose => ADP + H+ + beta-D-Fructose 6-phosphate | cytoplasm | 2.7.1.1 | NGK1 | -
PFK26_1: ATP:D-fructose-6-phosphate 2-phosphotransferase | ATP + beta-D-Fructose 6-phosphate => ADP + beta-D-fructose 2,6-bisphosphate + H+ | cytoplasm | 2.7.1.105, 3.1.3.46 | YLR345W | -
SUCR: sucrose glucohydrolase | H2O + sucrose <=> D-fructose + D-glucose | cytoplasm | 3.2.1.10 | IMA2 | -
GLCtv: glucose transport, vacuolar | D-glucose [cytoplasm] <=> D-glucose [vacuole] | several | - | VVS1 or VPS73 | -
r_4318: Isomaltose 6-alpha-D-glucanohydrolase | H2O + Isomaltose <=> D-glucose + alpha-D-Glucose | cytoplasm | 3.2.1.10 | IMA2 | -
r_4319: Dextrin 6-alpha-D-glucanohydrolase | 2 H2O + Dextrin <=> 2 D-glucose | cytoplasm | 3.2.1.10 | IMA2 | -
r_4390: beta-glucosidase (methyl-alpha-D-glucoside) | H2O + methyl alpha-D-glucopyranoside <=> D-glucose + methanol | cytoplasm | 3.2.1.21 | - | -
MEOHt2: Methanol diffusion | methanol [cytoplasm] => methanol [extracellular] | several | - | - | -
GLUKA: ATP:alpha-D-glucose 6-phosphotransferase | ATP + alpha-D-Glucose => ADP + H+ + alpha-D-Glucose 6-phosphate | cytoplasm | 2.7.1.1 | NGK1 | -
G6PI_1: alpha-D-Glucose 6-phosphate ketol-isomerase | alpha-D-Glucose 6-phosphate <=> beta-D-Glucose 6-phosphate | cytoplasm | 5.1.3.15 | YMR099C | -
r_4338: Oligo-1,6-glucosidase IMA2 (EC 3.2.1.10) (Alpha-glucosidase) (Isomaltase 2) | H2O + Starch <=> 2 alpha-D-Glucose | cytoplasm | 3.2.1.10 | IMA2 | -
r_4189: 4a-hydroxytetrahydrobiopterin hydro-lyase | 4a-Hydroxytetrahydrobiopterin <=> H2O + Dihydrobiopterin | mitochondrion | 4.2.1.96 | MCO14 | -
SPODMm: superoxide:superoxide oxidoreductase | 2 H+ + 2 superoxide <=> hydrogen peroxide + oxygen | mitochondrion | 1.15.1.1 | SOD2 | -
2DOXG6PP: 2-Deoxy-D-glucose 6-phosphate phosphohydrolase | H2O + 2-deoxy-D-glucose 6-phosphate <=> phosphate + 2-deoxy-D-glucose | cytoplasm | 3.1.3.68 | DOG2 or DOG1 | -
r_4195: Zinc transporter YKE4 | Zn(2+) [mitochondrion] <=> Zn(2+) [vacuole] | several | - | ZRC1 or COT1 | -
r_4196: NADH:ferricytochrome-b5 oxidoreductase | NADH + 2 Ferricytochrome b5 <=> H+ + 2 Ferrocytochrome b5 | endoplasmic reticulum membrane | 1.6.2.2 | CBR1 or PGA3 | -
FCYTOB5OXR_m: NADH-cytochrome b5 reductase 1 (EC 1.6.2.2) (Microsomal cytochrome b reductase) (P35) | NADH + 2 Ferricytochrome b5 <=> H+ + NAD + 2 Ferrocytochrome b5 | mitochondrion | 1.6.2.2 | CBR1 or MCR1 or PGA3 | -
r_4201: Glutathione S-transferase 1 (EC 2.5.1.18) (GST-I) | glutathione + RX <=> HX + R-S-glutathione | mitochondrion | 2.5.1.18 | GTT2 | -
r_4206: threo-3-hydroxy-L-aspartate ammonia-lyase | Threo-3-hydroxy-L-aspartate <=> ammonium + oxaloacetate | cytoplasm | 4.3.1.16 | SRY1 | -
OAAt2m: oxaloacetate transport | H+ [cytoplasm] + oxaloacetate [cytoplasm] => H+ [mitochondrion] + oxaloacetate [mitochondrion] | several | - | OAC1 | -
OAAt: oxaloacetate transport | oxaloacetate [cytoplasm] <=> oxaloacetate [extracellular] | several | 5.3.2.2 | - | -
OAADC: oxaloacetate carboxy-lyase (pyruvate-forming) | H+ + oxaloacetate => CO2 + pyruvate | cytoplasm | 4.1.3.17, 4.1.1.3 | YER010C | -
r_4410: 3-oxalomalate glyoxylate-lyase (oxaloacetate-forming) | 3-oxalomalate(3-) <=> glyoxylate + oxaloacetate | cytoplasm | 4.1.3.13 | - | -
GLXt: glyoxylate transport | glyoxylate [cytoplasm] <=> glyoxylate [extracellular] | several | - | AQR1 | -
GLXtp: glyoxylate transport | glyoxylate [cytoplasm] <=> glyoxylate [peroxisome] | several | - | - | -
GLYCLTDx: Glycolate:NAD+ oxidoreductase | NAD + glycolate <=> glyoxylate + H+ + NADH | cytoplasm | 1.1.1.26 | GOR1 | -
r_4571: seed:rxn00681 | CoA + H+ + 2-hydroxyglutarate <=> glyoxylate + H2O + propionyl-CoA | cytoplasm | - | - | -
r_4582: malate/beta-methylmalate synthase | glyoxylate + H2O + propionyl-CoA => CoA + H+ + (2R,3S)-3-methylmalate | cytoplasm | 2.3.3.- | - | -
ERTHMMOR: (2R,3S)-3-methylmalate:NAD+ oxidoreductase | NAD + (2R,3S)-3-methylmalate => 2-oxobutanoate + CO2 + NADH | cytoplasm | 1.1.1.-, 1.1.1.85 | - | -
r_4608: propionyl-CoA transport | ATP [cytoplasm] + H2O [cytoplasm] + propionyl-CoA [cytoplasm] => ADP [mitochondrion] + H+ [mitochondrion] + phosphate [mitochondrion] + propionyl-CoA [mitochondrion] | several | - | - | -
r_4207: Glutathione S-transferase omega-like 2 (EC 2.5.1.18) (Extracellular mutant protein 4) (Glutathione-dependent dehydroascorbate reductase) (EC 1.8.5.1) | RX + glutathione <=> HX + R-S-glutathione | peroxisome | 2.5.1.18 | GTO1 | -
r_4209: Glutathione S-transferase omega-like 2 (EC 2.5.1.18) (Extracellular mutant protein 4) (Glutathione-dependent dehydroascorbate reductase) (EC 1.8.5.1) | 2 glutathione + dehydroascorbate <=> glutathione disulfide + ascorbate | peroxisome | 2.5.1.18, 1.8.5.1 | GTO1 | -
r_4220: 4-nitrophenyl phosphate phosphohydrolase | H2O + 4-nitrophenyl phosphate <=> H+ + phosphate + 4-nitrophenol | cytoplasm | 3.1.3.41 | PHO13 | -
GALK2: ATP:alpha-D-galactose 1-phosphotransferase | ATP + alpha-D-Galactose => ADP + alpha-D-galactose 1-phosphate + H+ | cytoplasm | - | GAL3 | -
r_4223: 3-Hydroxy-2-methylpropanoyl-CoA hydrolase | H2O + 3-hydroxy-2-methylpropanoyl-CoA <=> CoA + H+ + 3-hydroxy-2-methylpropanoate | mitochondrion | 3.1.2.4 | EHD3 | -
NAabcO: Sodium transport ATPase 5 (EC 3.6.3.7) | ATP [cytoplasm] + H2O [cytoplasm] + sodium [cytoplasm] => ADP [cytoplasm] + H+ [cytoplasm] + phosphate [cytoplasm] + sodium [extracellular] | several | 3.6.3.7 | ENA5 or ENA2 or ENA1 | -
r_4225: Broad-range acid phosphatase DET1 (EC 3.1.3.-) (Decreased ergosterol transport protein 1) | ATP [cytoplasm] + H2O [cytoplasm] + sterols [extracellular] <=> ADP [cytoplasm] + H+ [cytoplasm] + phosphate [cytoplasm] + sterols [cytoplasm] | several | 3.1.3.- | DET1 or YOL075C | -
AMID2: 2-phenylacetamide amidohydrolase | H2O + 2-Phenylacetamide <=> ammonium + phenylacetic acid | cytoplasm | 3.5.1.4 | AMD2 | -
r_4568: R06790 | H+ + phenylacetic acid => 4-hydroxyphenyl acetate | cytoplasm | - | - | -